SRR9205656.asm1 (Gibbons-Lab/2021_microbiome_course_data): Pentose phosphate pathway
Organism: an organism or community that the file does not name
15 reactions and 18 genes.
The model file names no subsystems; reactions are grouped by the subsystem or pathway that their identifiers have in BiGG, VMH, KEGG or MetaCyc, so a group may be only a fragment of its pathway.

1. Glucose 6-phosphate dehydrogenase, EC 1.1.1.363, 1.1.1.49
   D-Glucose 6-phosphate + Nicotinamide adenine dinucleotide phosphate <-> 6-phospho-D-glucono-1,5-lactone + H+ + Nicotinamide adenine dinucleotide phosphate - reduced  (cytosol)
   Genes: k141_37_52
   Rhea 15841, 15842; KEGG R00835; MetaNetX MNXR99907

2. 6-phosphogluconolactonase, EC 3.1.1.31
   6-phospho-D-glucono-1,5-lactone + H2O -> 6-Phospho-D-gluconate + H+  (cytosol)
   Genes: k141_114_112 or k141_37_52 or k141_37_53 or k141_5_121 or k141_74_11
   Rhea 12556, 12557; KEGG R02035; MetaNetX MNXR102539

3. 6-phosphogluconate dehydratase, EC 4.2.1.12
   6-Phospho-D-gluconate -> 2-Dehydro-3-deoxy-D-gluconate 6-phosphate + H2O  (cytosol)
   Genes: k141_116_244
   Rhea 17277, 17278; KEGG R02036; MetaNetX MNXR97898

4. 2-dehydro-3-deoxy-phosphogluconate aldolase, EC 4.1.2.14, 4.1.2.55
   2-Dehydro-3-deoxy-D-gluconate 6-phosphate -> Glyceraldehyde 3-phosphate + Pyruvate  (cytosol)
   Genes: k141_14_4
   Rhea 17089, 17090; KEGG R05605; MetaNetX MNXR97897

5. Transaldolase, EC 2.2.1.2
   Glyceraldehyde 3-phosphate + Sedoheptulose 7-phosphate <-> D-Erythrose 4-phosphate + D-Fructose 6-phosphate  (cytosol)
   Genes: k141_93_3
   Rhea 17053, 17054; KEGG R01827; MetaNetX MNXR104715

6. Sedoheptulose 1,7-bisphosphate D-glyceraldehyde-3-phosphate-lyase, EC 4.1.2.13
   Sedoheptulose 1,7-bisphosphate <-> Dihydroxyacetone phosphate + D-Erythrose 4-phosphate  (cytosol)
   Genes: k141_94_32
   Rhea 30167, 30168; KEGG R01829; MetaNetX MNXR99461

7. Transketolase, EC 2.2.1.1
   D-Erythrose 4-phosphate + D-Xylulose 5-phosphate <-> D-Fructose 6-phosphate + Glyceraldehyde 3-phosphate  (cytosol)
   Genes: k141_28_64
   Rhea 27626, 27627; KEGG R01830; MetaNetX MNXR104869

8. Transketolase, EC 2.2.1.1
   Alpha-D-Ribose 5-phosphate + D-Xylulose 5-phosphate <-> Glyceraldehyde 3-phosphate + Sedoheptulose 7-phosphate  (cytosol)
   Genes: k141_28_64
   MetaNetX MNXR104868

9. Phosphofructokinase (s7p), EC 2.7.1.11
   ATP + Sedoheptulose 7-phosphate -> ADP + H+ + Sedoheptulose 1,7-bisphosphate  (cytosol)
   Genes: k141_107_59 or k141_116_229
   Rhea 31443, 31444; KEGG R01843; MetaNetX MNXR102510

10. Sedoheptulose-bisphosphatase, EC 3.1.3.11, 3.1.3.37
   H2O + Sedoheptulose 1,7-bisphosphate -> Phosphate + Sedoheptulose 7-phosphate  (cytosol)
   Genes: k141_37_45
   Rhea 17461, 17462; KEGG R01845; MetaNetX MNXR104279

11. Phosphogluconate dehydrogenase, EC 1.1.1.351, 1.1.1.44
   6-Phospho-D-gluconate + Nicotinamide adenine dinucleotide phosphate -> CO2 + Nicotinamide adenine dinucleotide phosphate - reduced + D-Ribulose 5-phosphate  (cytosol)
   Genes: k141_37_51
   Rhea 10116, 10117; KEGG R01528; MetaNetX MNXR100389

12. Ribulose 5-phosphate 3-epimerase, EC 5.1.3.1
   D-Ribulose 5-phosphate <-> D-Xylulose 5-phosphate  (cytosol)
   Genes: k141_31_111
   Rhea 13677, 13678; KEGG R01529; MetaNetX MNXR104083

13. Ribose-5-phosphate isomerase, EC 5.3.1.6
   Alpha-D-Ribose 5-phosphate <-> D-Ribulose 5-phosphate  (cytosol)
   Genes: k141_116_26 or k141_28_63
   MetaNetX MNXR104084

14. Glucose 6 phosphate isomerase, EC 5.1.3.15, 5.3.1.9
   D-Glucose 6-phosphate <-> Beta D glucose 6 phosphate  (cytosol)
   Genes: k141_116_289
   MetaNetX MNXR99909

15. Beta-D-Glucose-6-phosphate NADP+ 1-oxoreductase, EC 1.1.1.363, 1.1.1.49
   Beta D glucose 6 phosphate + Nicotinamide adenine dinucleotide phosphate -> 6-phospho-D-glucono-1,5-lactone + H+ + Nicotinamide adenine dinucleotide phosphate - reduced  (cytosol)
   Genes: k141_37_52
   KEGG R02736; MetaNetX MNXR99903

Genes: k141_14_4, k141_116_244, k141_94_32, k141_37_52, k141_116_289, k141_37_51, k141_107_59, k141_116_229, k141_114_112, k141_37_53, k141_5_121, k141_74_11, k141_31_111, k141_116_26, k141_28_63, k141_37_45, k141_93_3, k141_28_64